Path2Models BMID000000140467: Reactions with no subsystem (part 4 of 6)
Organism: Marinomonas mediterranea (strain ATCC 700492 / JCM 21426 / NBRC 103028 / MMB-1)
849 reactions and 602 genes.

434. MNXR23932_i, EC 1.1.1.100
   H(+) + a 3-oxo-stearoyl-[acp] + NADPH <=> a (R)-3-hydroxystearoyl-[acp] + NADP(+)  (intracellular)
   Genes: MetaCyc_GCPW_133_MONOMER or MetaCyc_GCPW_167_MONOMER or MetaCyc_GCPW_784_MONOMER or MetaCyc_GCPW_1661_MONOMER or MetaCyc_GCPW_1665_MONOMER or MetaCyc_GCPW_1699_MONOMER or MetaCyc_GCPW_1701_MONOMER or MetaCyc_GCPW_1728_MONOMER or MetaCyc_GCPW_3189_MONOMER or MetaCyc_GCPW_3428_MONOMER or MetaCyc_GCPW_3707_MONOMER or MetaCyc_GCPW_3970_MONOMER

435. MNXR23933_i, EC 4.2.1.59
   a trans-octadec-2-enoyl-[acp] + H2O <=> a (R)-3-hydroxystearoyl-[acp]  (intracellular)

436. MNXR64017_i, EC 1.1.1.100
   H(+) + a cis,cis-delta15,33-3-oxo-C52:2-[acp] + NADPH <=> a cis,cis-delta15,33-3-hydroxy C52:2-[acp] + NADP(+)  (intracellular)
   Genes: MetaCyc_GCPW_2062_MONOMER or MetaCyc_GCPW_133_MONOMER or MetaCyc_GCPW_167_MONOMER or MetaCyc_GCPW_784_MONOMER or MetaCyc_GCPW_1661_MONOMER or MetaCyc_GCPW_1665_MONOMER or MetaCyc_GCPW_1699_MONOMER or MetaCyc_GCPW_1701_MONOMER or MetaCyc_GCPW_1728_MONOMER or MetaCyc_GCPW_3189_MONOMER or MetaCyc_GCPW_3428_MONOMER or MetaCyc_GCPW_3707_MONOMER or MetaCyc_GCPW_3970_MONOMER

437. MNXR5632_i, EC 1.1.1.-, 1.1.1.42
   H(+) + oxalatosuccinate(3-) + NADPH <=> D-threo-isocitrate(3-) + NADP(+)  (intracellular)
   Genes: MetaCyc_GCPW_1368_MONOMER

438. MNXR444_i, EC 4.2.1.3
   H2O + cis-aconitate(3-) <=> D-threo-isocitrate(3-)  (intracellular)
   Genes: MetaCyc_GCPW_2323_MONOMER

439. RXN-14047
   citrate <=> D-threo-isocitrate(3-)  (intracellular)
   Genes: MetaCyc_GCPW_2323_MONOMER

440. MNXR3069_i, EC 1.1.1.42
   D-threo-isocitrate(3-) + NADP(+) <=> CO(2) + 2-oxoglutarate + NADPH  (intracellular)
   Genes: MetaCyc_GCPW_1368_MONOMER

441. MNXR19607_i, EC 1.2.4.2
   2 H(+) + a [2-oxoglutarate dehydrogenase E2 protein] N6-lipoyl-L-lysine + 2-oxoglutarate <=> a [2-oxoglutarate dehydrogenase E2 protein] N6-S-succinyldihydrolipoyl-L-lysine + CO(2)  (intracellular)
   Genes: MetaCyc_GCPW_1545_MONOMER

442. MNXR63852_i, EC 2.3.1.61
   H(+) + a [2-oxoglutarate dehydrogenase E2 protein] N6-dihydrolipoyl-L-lysine + succinyl-CoA <=> CoA + a [2-oxoglutarate dehydrogenase E2 protein] N6-S-succinyldihydrolipoyl-L-lysine  (intracellular)
   Genes: MetaCyc_GCPW_1546_MONOMER

443. MNXR24112_i, EC 1.2.4.1
   H(+) + pyruvate + a [pyruvate dehydrogenase E2 protein] N6-lipoyl-L-lysine <=> CO(2) + a [pyruvate dehydrogenase E2 protein] N6-S-acetyldihydrolipoyl-L-lysine  (intracellular)
   Genes: MetaCyc_GCPW_2094_MONOMER

444. MNXR62612_i
   Thiamine diphosphate + a [pyruvate dehydrogenase E2 protein] N6-S-acetyldihydrolipoyl-L-lysine <=> a [pyruvate dehydrogenase E2 protein] N6-lipoyl-L-lysine + 2-Hydroxyethyl-ThPP  (intracellular)
   Genes: MetaCyc_GCPW_2094_MONOMER

445. N-carbamoyl-L-amino acid amidohydrolase, EC 3.5.1.87
   CO(2) + NH4(+) + an L-amino acid <=> N-carbamoyl-L-amino acid + H2O  (intracellular)
   Genes: MetaCyc_GCPW_373_MONOMER

446. MNXR24376_i, EC 1.14.11.33
   H(+) + CO(2) + succinate(2-) + formaldehyde + cytosine <=> N3-methylcytosine + 2-oxoglutarate + dioxygen  (intracellular)
   Genes: MetaCyc_GCPW_3190_MONOMER

447. L-glutamate:ferredoxin oxidoreductase (deaminating), EC 1.4.7.1
   3 H(+) + NH4(+) + 2 reduced ferredoxin + 2-oxoglutarate <=> 2 oxidized ferredoxin + H2O + L-glutamate  (intracellular)
   Genes: MetaCyc_GCPW_426_MONOMER

448. L-Lysine:2-oxoglutarate 6-aminotransferase, EC 2.6.1.36
   2-oxoglutarate + L-lysinium(1+) <=> allysine zwitterion + L-glutamate  (intracellular)

449. MNXR22082_i, EC 1.14.11.33
   H(+) + CO(2) + a nucleobase within DNA + succinate(2-) + formaldehyde <=> a methylated nucleobase within DNA + 2-oxoglutarate + dioxygen  (intracellular)
   Genes: MetaCyc_GCPW_3190_MONOMER

450. MNXR24375_i, EC 1.14.11.33
   H(+) + CO(2) + adenine + succinate(2-) + formaldehyde <=> N1-methyladenine + 2-oxoglutarate + dioxygen  (intracellular)
   Genes: MetaCyc_GCPW_3190_MONOMER

451. MNXR61454_i, EC 1.14.11.9
   (2S)-flavanone + 2-oxoglutarate + dioxygen <=> a dihydroflavonol + CO(2) + succinate(2-)  (intracellular)
   Genes: MetaCyc_GCPW_1939_MONOMER

452. MNXR63796_i, EC 2.3.1.41
   H(+) + a dodecanoyl-[acp] + malonyl-CoA <=> CoA + CO(2) + a 3-oxo-myristoyl-[acp]  (intracellular)
   Genes: MetaCyc_GCPW_3384_MONOMER or MetaCyc_GCPW_289_MONOMER

453. MNXR61836_i, EC 2.3.1.37
   H(+) + glycine + succinyl-CoA <=> CoA + CO(2) + 5-aminolevulinate  (intracellular)
   Genes: MetaCyc_GCPW_1316_MONOMER

454. MNXR64016_i, EC 2.3.1.179
   a cis,cis-delta13,31-C50:2-[acp] + a malonyl-[acp] <=> a cis,cis-delta15,33-3-oxo-C52:2-[acp] + CO(2) + holo-[acyl-carrier protein]  (intracellular)
   Genes: MetaCyc_GCPW_24_MONOMER or MetaCyc_GCPW_2064_MONOMER

455. MNXR38007_i, EC 2.3.1.51
   1-palmitoyl-sn-glycerol 3-phosphate + a palmitoyl-[acp] <=> dipalmitoyl phosphatidate + holo-[acyl-carrier protein]  (intracellular)
   Genes: MetaCyc_GCPW_497_MONOMER

456. MNXR64018_i, EC 2.3.1.41
   a cis-delta19-C38:1-[acp] + a malonyl-[acp] <=> a cis-delta21-3-oxo-C40:1-[acp] + CO(2) + holo-[acyl-carrier protein]  (intracellular)
   Genes: MetaCyc_GCPW_289_MONOMER

457. MNXR64043_i, EC 1.1.1.100
   H(+) + a cis-delta21-3-oxo-C40:1-[acp] + NADPH <=> a cis-delta21-3-hydroxyC40:1-[acp] + NADP(+)  (intracellular)
   Genes: MetaCyc_GCPW_2062_MONOMER

458. MNXR64024_i, EC 1.1.1.100
   H(+) + a cis,cis-delta5,23-3-oxo-C42:2-[acp] + NADPH <=> a cis,cis-delta5,23-3-hydroxyC42:2-[acp] + NADP(+)  (intracellular)
   Genes: MetaCyc_GCPW_2062_MONOMER or MetaCyc_GCPW_133_MONOMER or MetaCyc_GCPW_167_MONOMER or MetaCyc_GCPW_784_MONOMER or MetaCyc_GCPW_1661_MONOMER or MetaCyc_GCPW_1665_MONOMER or MetaCyc_GCPW_1699_MONOMER or MetaCyc_GCPW_1701_MONOMER or MetaCyc_GCPW_1728_MONOMER or MetaCyc_GCPW_3189_MONOMER or MetaCyc_GCPW_3428_MONOMER or MetaCyc_GCPW_3707_MONOMER or MetaCyc_GCPW_3970_MONOMER

459. MNXR24442_i, EC 1.1.1.100
   NADPH + a 3-oxo-behenoyl-[acp] <=> NADP(+) + a (R)-3-hydroxybehenoyl-[acp]  (intracellular)
   Genes: MetaCyc_GCPW_133_MONOMER or MetaCyc_GCPW_167_MONOMER or MetaCyc_GCPW_784_MONOMER or MetaCyc_GCPW_1661_MONOMER or MetaCyc_GCPW_1665_MONOMER or MetaCyc_GCPW_1699_MONOMER or MetaCyc_GCPW_1701_MONOMER or MetaCyc_GCPW_1728_MONOMER or MetaCyc_GCPW_3189_MONOMER or MetaCyc_GCPW_3428_MONOMER or MetaCyc_GCPW_3707_MONOMER or MetaCyc_GCPW_3970_MONOMER or MetaCyc_GCPW_2062_MONOMER

460. MNXR19616_i, EC 1.1.1.100
   H(+) + NADPH + a 3-oxoacyl-[acp] <=> NADP(+) + a (3R)-3-hydroxyacyl-[acyl-carrier protein]  (intracellular)
   Genes: MetaCyc_GCPW_2062_MONOMER or MetaCyc_GCPW_133_MONOMER or MetaCyc_GCPW_167_MONOMER or MetaCyc_GCPW_784_MONOMER or MetaCyc_GCPW_1661_MONOMER or MetaCyc_GCPW_1665_MONOMER or MetaCyc_GCPW_1699_MONOMER or MetaCyc_GCPW_1701_MONOMER or MetaCyc_GCPW_1728_MONOMER or MetaCyc_GCPW_3189_MONOMER or MetaCyc_GCPW_3428_MONOMER or MetaCyc_GCPW_3707_MONOMER or MetaCyc_GCPW_3970_MONOMER

461. MNXR19611_i, EC 4.2.1.59
   H2O + a trans-2-enoyl-[acyl-carrier protein] <=> a (3R)-3-hydroxyacyl-[acyl-carrier protein]  (intracellular)

462. MNXR21510_i, EC 1.1.1.100
   H(+) + a 3-oxo-pimelyl-[acp] methyl ester + NADPH <=> a 3R-hydroxypimelyl-[acp] methyl ester + NADP(+)  (intracellular)
   Genes: MetaCyc_GCPW_2062_MONOMER

463. MNXR21511_i, EC 4.2.1.59
   a 3R-hydroxypimelyl-[acp] methyl ester <=> an enoylpimelyl-[acp] methyl ester + H2O  (intracellular)

464. MNXR64085_i, EC 1.1.1.100
   H(+) + a cis,cis-delta11,29-3-oxo-C48:2-[acp] + NADPH <=> a cis,cis-delta11,29-3-hydroxy C48:2-[acp] + NADP(+)  (intracellular)
   Genes: MetaCyc_GCPW_2062_MONOMER or MetaCyc_GCPW_133_MONOMER or MetaCyc_GCPW_167_MONOMER or MetaCyc_GCPW_784_MONOMER or MetaCyc_GCPW_1661_MONOMER or MetaCyc_GCPW_1665_MONOMER or MetaCyc_GCPW_1699_MONOMER or MetaCyc_GCPW_1701_MONOMER or MetaCyc_GCPW_1728_MONOMER or MetaCyc_GCPW_3189_MONOMER or MetaCyc_GCPW_3428_MONOMER or MetaCyc_GCPW_3707_MONOMER or MetaCyc_GCPW_3970_MONOMER

465. MNXR64091_i, EC 1.1.1.100
   H(+) + a cis,cis-delta19,31-3-oxo-C50:2-[acp] + NADPH <=> a cis,cis-delta19,31-3-hydroxyC50:2-[acp] + NADP(+)  (intracellular)
   Genes: MetaCyc_GCPW_2062_MONOMER or MetaCyc_GCPW_133_MONOMER or MetaCyc_GCPW_167_MONOMER or MetaCyc_GCPW_784_MONOMER or MetaCyc_GCPW_1661_MONOMER or MetaCyc_GCPW_1665_MONOMER or MetaCyc_GCPW_1699_MONOMER or MetaCyc_GCPW_1701_MONOMER or MetaCyc_GCPW_1728_MONOMER or MetaCyc_GCPW_3189_MONOMER or MetaCyc_GCPW_3428_MONOMER or MetaCyc_GCPW_3707_MONOMER or MetaCyc_GCPW_3970_MONOMER

466. MNXR20965_i, EC 1.1.1.100
   H(+) + a 3-oxo-cis-Δ7-tetradecenoyl-[acp] + NADPH <=> a 3R-hydroxy cis Δ7-tetradecenoyl-[acp] + NADP(+)  (intracellular)
   Genes: MetaCyc_GCPW_2062_MONOMER or MetaCyc_GCPW_133_MONOMER or MetaCyc_GCPW_167_MONOMER or MetaCyc_GCPW_784_MONOMER or MetaCyc_GCPW_1661_MONOMER or MetaCyc_GCPW_1665_MONOMER or MetaCyc_GCPW_1699_MONOMER or MetaCyc_GCPW_1701_MONOMER or MetaCyc_GCPW_1728_MONOMER or MetaCyc_GCPW_3189_MONOMER or MetaCyc_GCPW_3428_MONOMER or MetaCyc_GCPW_3707_MONOMER or MetaCyc_GCPW_3970_MONOMER

467. MNXR20966_i, EC 4.2.1.59
   a 3R-hydroxy cis Δ7-tetradecenoyl-[acp] <=> a trans-Δ3-cis-Δ7-tetradecenoyl-[acp] + H2O  (intracellular)

468. MNXR23892_i, EC 1.1.1.100
   H(+) + a 3-oxo-cis-vaccenoyl-[acp] + NADPH <=> a (R)-3-hydroxy-cis-vaccenoyl-[acp] + NADP(+)  (intracellular)
   Genes: MetaCyc_GCPW_2062_MONOMER

469. MNXR23893_i, EC 4.2.1.59
   a (R)-3-hydroxy-cis-vaccenoyl-[acp] <=> a cis-vaccen-2-enoyl-[acp] + H2O  (intracellular)

470. MNXR64031_i, EC 1.1.1.100
   H(+) + a cis,cis-delta13,25-3-oxo-C44:2-[acp] + NADPH <=> a cis,cis-delta13,25-3-hydroxyC44:2-[acp] + NADP(+)  (intracellular)
   Genes: MetaCyc_GCPW_2062_MONOMER or MetaCyc_GCPW_133_MONOMER or MetaCyc_GCPW_167_MONOMER or MetaCyc_GCPW_784_MONOMER or MetaCyc_GCPW_1661_MONOMER or MetaCyc_GCPW_1665_MONOMER or MetaCyc_GCPW_1699_MONOMER or MetaCyc_GCPW_1701_MONOMER or MetaCyc_GCPW_1728_MONOMER or MetaCyc_GCPW_3189_MONOMER or MetaCyc_GCPW_3428_MONOMER or MetaCyc_GCPW_3707_MONOMER or MetaCyc_GCPW_3970_MONOMER

471. MNXR64012_i, EC 1.1.1.100
   H(+) + a cis-delta19-3-oxo-C38:1-[acp] + NADPH <=> a cis-delta19-3-hydroxyC38:1-[acp] + NADP(+)  (intracellular)
   Genes: MetaCyc_GCPW_2062_MONOMER

472. MNXR23882_i, EC 1.1.1.100
   H(+) + NADPH + a 3-oxo-palmitoyl-[acp] <=> an (R)-3-hydroxypalmitoyl-[acp] + NADP(+)  (intracellular)
   Genes: MetaCyc_GCPW_2062_MONOMER

473. MNXR20008_i, EC 4.2.1.59
   H2O + a trans hexadecenoyl-[acp] <=> an (R)-3-hydroxypalmitoyl-[acp]  (intracellular)

474. MNXR64021_i, EC 1.1.1.100
   H(+) + a cis-delta11-3-oxo-C30:1-[acp] + NADPH <=> a cis-delta11-3-hydroxyC30:1-[acp] + NADP(+)  (intracellular)
   Genes: MetaCyc_GCPW_2062_MONOMER

475. MNXR64035_i, EC 1.1.1.100
   H(+) + a cis-delta9-3-oxo-C28:1-[acp] + NADPH <=> a cis-delta9-3-hydroxyC28:1-[acp] + NADP(+)  (intracellular)
   Genes: MetaCyc_GCPW_2062_MONOMER

476. MNXR21506_i, EC 1.1.1.100
   H(+) + a 3-oxo-glutaryl-[acp] methyl ester + NADPH <=> a 3R-hydroxyglutaryl-[acp] methyl ester + NADP(+)  (intracellular)
   Genes: MetaCyc_GCPW_2062_MONOMER

477. MNXR21507_i, EC 4.2.1.59
   a 3R-hydroxyglutaryl-[acp] methyl ester <=> an enoylglutaryl-[acp] methyl ester + H2O  (intracellular)

478. MNXR21508_i, EC 1.3.1.10
   H(+) + an enoylglutaryl-[acp] methyl ester + NADPH <=> a glutaryl-[acp] methyl ester + NADP(+)  (intracellular)

479. MNXR37413_i, EC 2.3.1.41
   a 3-oxo-pimelyl-[acp] methyl ester + CO(2) + holo-[acyl-carrier protein] <=> a glutaryl-[acp] methyl ester + a malonyl-[acp]  (intracellular)
   Genes: MetaCyc_GCPW_289_MONOMER

480. MNXR64070_i, EC 2.3.1.179
   a cis,cis-delta11,23-3-oxo-C42:2-[acp] + CO(2) + holo-[acyl-carrier protein] <=> a cis,cis-delta9,21-C40:2-[acp] + a malonyl-[acp]  (intracellular)
   Genes: MetaCyc_GCPW_24_MONOMER or MetaCyc_GCPW_2064_MONOMER

481. RXN3O-1803
   a palmitoyl-[acp] + a malonyl-[acp] <=> a 3-oxo-stearoyl-[acp] + CO(2) + holo-[acyl-carrier protein]  (intracellular)
   Genes: MetaCyc_GCPW_289_MONOMER

482. MNXR63788_i, EC 2.3.1.41
   H(+) + a palmitoyl-[acp] + malonyl-CoA <=> a 3-oxo-stearoyl-[acp] + CoA + CO(2)  (intracellular)
   Genes: MetaCyc_GCPW_3384_MONOMER or MetaCyc_GCPW_289_MONOMER

483. MNXR64081_i, EC 2.3.1.179
   a cis,cis-delta3,21-C40:2-[acp] + a malonyl-[acp] <=> a cis,cis-delta5,23-3-oxo-C42:2-[acp] + CO(2) + holo-[acyl-carrier protein]  (intracellular)
   Genes: MetaCyc_GCPW_24_MONOMER or MetaCyc_GCPW_2064_MONOMER

484. MNXR64090_i, EC 2.3.1.179
   a cis,cis-delta15,33-C52:2-[acp] + a malonyl-[acp] <=> a cis,cis-delta17,35-3-oxo-C54:2-[acp] + CO(2) + holo-[acyl-carrier protein]  (intracellular)
   Genes: MetaCyc_GCPW_24_MONOMER or MetaCyc_GCPW_2064_MONOMER

485. MNXR64025_i, EC 1.1.1.100
   H(+) + a cis,cis-delta17,35-3-oxo-C54:2-[acp] + NADPH <=> a cis,cis-delta17,35-3-hydroxyC54:2-[acp] + NADP(+)  (intracellular)
   Genes: MetaCyc_GCPW_2062_MONOMER or MetaCyc_GCPW_133_MONOMER or MetaCyc_GCPW_167_MONOMER or MetaCyc_GCPW_784_MONOMER or MetaCyc_GCPW_1661_MONOMER or MetaCyc_GCPW_1665_MONOMER or MetaCyc_GCPW_1699_MONOMER or MetaCyc_GCPW_1701_MONOMER or MetaCyc_GCPW_1728_MONOMER or MetaCyc_GCPW_3189_MONOMER or MetaCyc_GCPW_3428_MONOMER or MetaCyc_GCPW_3707_MONOMER or MetaCyc_GCPW_3970_MONOMER

486. MNXR23888_i, EC 1.1.1.100
   H(+) + a 3-oxo-petroslinoyl-[acp] + NADPH <=> a (R)-3-hydroxypetroselinoyl-[acp] + NADP(+)  (intracellular)
   Genes: MetaCyc_GCPW_2062_MONOMER

487. MNXR64039_i, EC 1.1.1.100
   H(+) + a cis-delta13-3-oxo-C32:1-[acp] + NADPH <=> a cis-delta13-3-hydroxyC32:1-[acp] + NADP(+)  (intracellular)
   Genes: MetaCyc_GCPW_2062_MONOMER

488. MNXR64051_i, EC 1.1.1.100
   H(+) + a cis-delta15-3-oxo-C34:1-[acp] + NADPH <=> a cis-delta15-3-hydroxyC34:1-[acp] + NADP(+)  (intracellular)
   Genes: MetaCyc_GCPW_2062_MONOMER

489. MNXR64059_i, EC 1.1.1.100
   H(+) + a cis,cis-delta19,37-3-oxo-C56:2-[acp] + NADPH <=> a cis,cis-delta19,37-3-hydroxy-C56:2-[acp] + NADP(+)  (intracellular)
   Genes: MetaCyc_GCPW_2062_MONOMER or MetaCyc_GCPW_133_MONOMER or MetaCyc_GCPW_167_MONOMER or MetaCyc_GCPW_784_MONOMER or MetaCyc_GCPW_1661_MONOMER or MetaCyc_GCPW_1665_MONOMER or MetaCyc_GCPW_1699_MONOMER or MetaCyc_GCPW_1701_MONOMER or MetaCyc_GCPW_1728_MONOMER or MetaCyc_GCPW_3189_MONOMER or MetaCyc_GCPW_3428_MONOMER or MetaCyc_GCPW_3707_MONOMER or MetaCyc_GCPW_3970_MONOMER

490. MNXR64065_i, EC 1.1.1.100
   H(+) + a cis,cis-delta15,27-3-oxo-C46:2-[acp] + NADPH <=> a cis,cis-delta15,27-3-hydroxyC46:2-[acp] + NADP(+)  (intracellular)
   Genes: MetaCyc_GCPW_2062_MONOMER or MetaCyc_GCPW_133_MONOMER or MetaCyc_GCPW_167_MONOMER or MetaCyc_GCPW_784_MONOMER or MetaCyc_GCPW_1661_MONOMER or MetaCyc_GCPW_1665_MONOMER or MetaCyc_GCPW_1699_MONOMER or MetaCyc_GCPW_1701_MONOMER or MetaCyc_GCPW_1728_MONOMER or MetaCyc_GCPW_3189_MONOMER or MetaCyc_GCPW_3428_MONOMER or MetaCyc_GCPW_3707_MONOMER or MetaCyc_GCPW_3970_MONOMER

491. MNXR64052_i, EC 1.1.1.100
   H(+) + a cis-delta7-3-oxo-C26:1-[acp] + NADPH <=> a cis-delta7-3-hydroxyC26:1-[acp] + NADP(+)  (intracellular)
   Genes: MetaCyc_GCPW_2062_MONOMER

492. MNXR23868_i, EC 1.1.1.100
   H(+) + NADPH + a 3-oxo-octanoyl-[acp] <=> a (R)-3-hydroxyoctanoyl-[acp] + NADP(+)  (intracellular)
   Genes: MetaCyc_GCPW_2062_MONOMER

493. MNXR20007_i, EC 4.2.1.59
   H2O + a trans oct-2-enoyl-[acp] <=> a (R)-3-hydroxyoctanoyl-[acp]  (intracellular)

494. MNXR64037_i, EC 1.1.1.100
   H(+) + a cis,cis-delta9,21-3-oxo-C40:2-[acp] + NADPH <=> a cis,cis-delta9,21-3-hydroxyC40:2-[acp] + NADP(+)  (intracellular)
   Genes: MetaCyc_GCPW_2062_MONOMER or MetaCyc_GCPW_133_MONOMER or MetaCyc_GCPW_167_MONOMER or MetaCyc_GCPW_784_MONOMER or MetaCyc_GCPW_1661_MONOMER or MetaCyc_GCPW_1665_MONOMER or MetaCyc_GCPW_1699_MONOMER or MetaCyc_GCPW_1701_MONOMER or MetaCyc_GCPW_1728_MONOMER or MetaCyc_GCPW_3189_MONOMER or MetaCyc_GCPW_3428_MONOMER or MetaCyc_GCPW_3707_MONOMER or MetaCyc_GCPW_3970_MONOMER

495. MNXR63284_i, EC 1.1.1.36
   H(+) + NADPH + acetoacetyl-CoA <=> (R)-3-hydroxybutanoyl-CoA(4-) + NADP(+)  (intracellular)
   Genes: MetaCyc_GCPW_2062_MONOMER

496. MNXR64058_i, EC 1.1.1.100
   H(+) + a cis,cis-delta5,17-3-oxo-C36:2-[acp] + NADPH <=> a cis,cis-delta5,17-3-hydroxyC36:2[acp] + NADP(+)  (intracellular)
   Genes: MetaCyc_GCPW_2062_MONOMER or MetaCyc_GCPW_133_MONOMER or MetaCyc_GCPW_167_MONOMER or MetaCyc_GCPW_784_MONOMER or MetaCyc_GCPW_1661_MONOMER or MetaCyc_GCPW_1665_MONOMER or MetaCyc_GCPW_1699_MONOMER or MetaCyc_GCPW_1701_MONOMER or MetaCyc_GCPW_1728_MONOMER or MetaCyc_GCPW_3189_MONOMER or MetaCyc_GCPW_3428_MONOMER or MetaCyc_GCPW_3707_MONOMER or MetaCyc_GCPW_3970_MONOMER

497. MNXR64075_i, EC 1.1.1.100
   H(+) + a cis,cis-delta11,23-3-oxo-C42:2-[acp] + NADPH <=> a cis,cis-delta11,23-3-hydroxyC42:2-[acp] + NADP(+)  (intracellular)
   Genes: MetaCyc_GCPW_2062_MONOMER or MetaCyc_GCPW_133_MONOMER or MetaCyc_GCPW_167_MONOMER or MetaCyc_GCPW_784_MONOMER or MetaCyc_GCPW_1661_MONOMER or MetaCyc_GCPW_1665_MONOMER or MetaCyc_GCPW_1699_MONOMER or MetaCyc_GCPW_1701_MONOMER or MetaCyc_GCPW_1728_MONOMER or MetaCyc_GCPW_3189_MONOMER or MetaCyc_GCPW_3428_MONOMER or MetaCyc_GCPW_3707_MONOMER or MetaCyc_GCPW_3970_MONOMER

498. MNXR32099_i, EC 1.3.1.54
   H(+) + NADPH + precorrin-6A <=> NADP(+) + precorrin-6B  (intracellular)
   Genes: MetaCyc_GCPW_1269_MONOMER

499. RXN-14050
   1-pyrroline-3-hydroxy-5-carboxylate + NADP(+) + 2 H2O <=> NADPH + H(+) + 4-hydroxy-L-glutamate: C5H8NO5  (intracellular)
   Genes: MetaCyc_GCPW_4271_MONOMER or MetaCyc_GCPW_4272_MONOMER

500. zeaxanthin epoxidase, EC 1.14.13.90
   2 H2O + 2 NADP(+) + all-trans-violaxanthin <=> 2 H(+) + 2 dioxygen + zeaxanthin + 2 NADPH  (intracellular)
   Genes: MetaCyc_GCPW_2477_MONOMER or MetaCyc_GCPW_3905_MONOMER

501. MNXR26459_i, EC 1.17.3.2
   H(+) + urate + hydrogen peroxide <=> 9H-xanthine + H2O + dioxygen  (intracellular)
   Genes: MetaCyc_GCPW_2948_MONOMER

502. RCH2NH2:oxygen oxidoreductase(deaminating)(flavin-containing), EC 1.4.3.10, 1.4.3.12, 1.4.3.21, 1.4.3.22, 1.4.3.4, 1.4.3.5, 1.4.3.8
   H2O + dioxygen + an alkylamine <=> H(+) + NH4(+) + hydrogen peroxide + aldehyde  (intracellular)
   Genes: MetaCyc_GCPW_483_MONOMER

503. aldehyde:NADP+ oxidoreductase, EC 1.2.1.4, 1.2.1.5
   H2O + aldehyde + NADP(+) <=> 2 H(+) + NADPH + fatty acid anion  (intracellular)
   Genes: MetaCyc_GCPW_965_MONOMER or MetaCyc_GCPW_1352_MONOMER or MetaCyc_GCPW_2258_MONOMER or MetaCyc_GCPW_3888_MONOMER or MetaCyc_GCPW_58_MONOMER

504. N-Acyl-L-aspartate amidohydrolase, EC 3.5.1.15
   H2O + N-acyl-L-aspartic acid <=> L-aspartate(1-) + fatty acid anion  (intracellular)
   Genes: MetaCyc_GCPW_1937_MONOMER or MetaCyc_GCPW_2514_MONOMER

505. MNXR20784_i, EC 6.3.4.5
   H(+) + canavaninosuccinate + diphosphate(3-) + AMP <=> O-ureidohomoserine + ATP + L-aspartate(1-)  (intracellular)
   Genes: MetaCyc_GCPW_3006_MONOMER

506. MNXR37222_i, EC 2.5.1.61
   4 H(+) + H2O + 4 porphobilinogen(1-) <=> 4 H(+) + 4 NH4(+) + hydroxymethylbilane  (intracellular)
   Genes: MetaCyc_GCPW_3032_MONOMER

507. MNXR32575_i, EC 4.2.1.75
   H2O + uroporphyrinogen III(8-) <=> hydroxymethylbilane  (intracellular)
   Genes: MetaCyc_GCPW_3033_MONOMER

508. MNXR24226_i
   H(+) + NH4(+) <=> NH4(+)  (intracellular)

509. MNXR63351_i
   2 H(+) + H2O + dioxygen + 4-Imidazolone-5-propanoate <=> NH4(+) + formate + 4-oxoglutaramate  (intracellular)

510. MNXR22864_i
   H2O + formyl-isoglutamine <=> formate + L-isoglutamine  (intracellular)

511. Formyl-L-methionyl peptide amidohydrolase, EC 3.5.1.88
   H2O + formyl-L-methionyl peptide <=> H(+) + formate + methionyl peptide  (intracellular)
   Genes: MetaCyc_GCPW_15_MONOMER

512. MNXR37029_i, EC 3.5.1.9
   H2O + N-formylkynurenine <=> 3 H(+) + L-kynurenine zwitterion + formate  (intracellular)
   Genes: MetaCyc_GCPW_3695_MONOMER

513. GTP 7,8-8,9-dihydrolase, EC 3.5.4.16
   H2O + GTP <=> H(+) + formate + 7,8-dihydroneopterin 3'-triphosphate(4-)  (intracellular)
   Genes: MetaCyc_GCPW_1346_MONOMER or MetaCyc_GCPW_3508_MONOMER

514. glycinamide ribonucleotide transformylase, EC 2.1.2.-
   H(+) + N(2)-formyl-N(1)-(5-phospho-D-ribosyl)glycinamide(2-) + ADP + phosphate <=> ATP + formate + N(1)-(5-phospho-D-ribosyl)glycinamide(1-)  (intracellular)

515. MNXR61902_i, EC 3.5.1.44
   H2O + a [protein]-L-glutamine <=> NH4(+) + peptidyl-glutamate  (intracellular)
   Genes: MetaCyc_GCPW_1135_MONOMER

516. MNXR21085_i
   H(+) + 2-hydroxy-5-carboxymuconate-6-semialdehyde <=> 3,4-dihydroxybenzoate + dioxygen  (intracellular)

517. MNXR37809_i, EC 1.13.11.11, 1.13.11.52
   2 H(+) + dioxygen + L-tryptophan zwitterion <=> N-formylkynurenine  (intracellular)

518. superoxide:superoxide oxidoreductase, EC 1.15.1.1
   2 H(+) + 2 superoxide <=> hydrogen peroxide + dioxygen  (intracellular)
   Genes: MetaCyc_GCPW_2012_MONOMER

519. RXN-13836
   a 7-hydroxy-long-chain acyl-[acp]: + a reduced flavodoxin + dioxygen <=> a 7,8-dihydroxy-long-chain acyl-[acp]: + an oxidized flavodoxin + H2O  (intracellular)

520. MNXR24365_i
   H2O + dATP + an oxidized flavodoxin <=> ATP + a reduced flavodoxin  (intracellular)

521. MNXR24366_i
   H2O + dGTP(3-) + an oxidized flavodoxin <=> a reduced flavodoxin + GTP  (intracellular)

522. MNXR24363_i
   H2O + dCTP(3-) + an oxidized flavodoxin <=> a reduced flavodoxin + CTP(3-)  (intracellular)

523. MNXR24364_i
   H2O + an oxidized flavodoxin + dUTP(3-) <=> UTP (3-) + a reduced flavodoxin  (intracellular)

524. RXN-13835
   acyl-[acyl-carrier protein] + a reduced flavodoxin + dioxygen <=> a 7-hydroxy-long-chain acyl-[acp]: + an oxidized flavodoxin + H2O  (intracellular)

525. MNXR14429_i, EC 3.1.3.2, 3.6.1.29, 3.6.1.5
   H(+) + 2 H(+) + UMP(2-) + 2 phosphate <=> UTP (3-) + 2 H2O  (intracellular)

526. MNXR24870_i, EC 2.7.7.59
   diphosphate(3-) + a uridylylated PII protein <=> a PII protein + UTP (3-)  (intracellular)
   Genes: MetaCyc_GCPW_1173_MONOMER

527. MNXR63932_i, EC 2.7.7.41
   H(+) + a 1,2-diacylglycerol-3-phosphate + CTP(3-) <=> diphosphate(3-) + a CDP-2,3,4-saturated-diacylglycerol  (intracellular)
   Genes: MetaCyc_GCPW_1180_MONOMER

528. GTP:GTP guanylyltransferase, EC 2.7.7.65
   2 diphosphate(3-) + c-di-GMP(2-) <=> 2 GTP  (intracellular)
   Genes: MetaCyc_GCPW_199_MONOMER or MetaCyc_GCPW_200_MONOMER or MetaCyc_GCPW_201_MONOMER or MetaCyc_GCPW_326_MONOMER or MetaCyc_GCPW_496_MONOMER or MetaCyc_GCPW_539_MONOMER or MetaCyc_GCPW_711_MONOMER or MetaCyc_GCPW_732_MONOMER or MetaCyc_GCPW_854_MONOMER or MetaCyc_GCPW_949_MONOMER or MetaCyc_GCPW_1070_MONOMER or MetaCyc_GCPW_1109_MONOMER or MetaCyc_GCPW_1224_MONOMER or MetaCyc_GCPW_1252_MONOMER or MetaCyc_GCPW_1274_MONOMER or MetaCyc_GCPW_1275_MONOMER or MetaCyc_GCPW_1324_MONOMER or MetaCyc_GCPW_1414_MONOMER or MetaCyc_GCPW_1530_MONOMER or MetaCyc_GCPW_1624_MONOMER or MetaCyc_GCPW_1692_MONOMER or MetaCyc_GCPW_1693_MONOMER or MetaCyc_GCPW_1805_MONOMER or MetaCyc_GCPW_1854_MONOMER or MetaCyc_GCPW_1928_MONOMER or MetaCyc_GCPW_2069_MONOMER or MetaCyc_GCPW_2073_MONOMER or MetaCyc_GCPW_2190_MONOMER or MetaCyc_GCPW_2198_MONOMER or MetaCyc_GCPW_2479_MONOMER or MetaCyc_GCPW_2480_MONOMER or MetaCyc_GCPW_2557_MONOMER or MetaCyc_GCPW_2696_MONOMER or MetaCyc_GCPW_2770_MONOMER or MetaCyc_GCPW_2946_MONOMER or MetaCyc_GCPW_3381_MONOMER or MetaCyc_GCPW_3557_MONOMER or MetaCyc_GCPW_3643_MONOMER or MetaCyc_GCPW_3676_MONOMER or MetaCyc_GCPW_3742_MONOMER or MetaCyc_GCPW_3745_MONOMER or MetaCyc_GCPW_3795_MONOMER or MetaCyc_GCPW_3862_MONOMER or MetaCyc_GCPW_3923_MONOMER or MetaCyc_GCPW_4018_MONOMER or MetaCyc_GCPW_4020_MONOMER or MetaCyc_GCPW_4147_MONOMER or MetaCyc_GCPW_4168_MONOMER

529. MNXR1994_i, EC 6.2.1.3
   caprate + CoA + ATP <=> diphosphate(3-) + AMP + decanoyl-CoA  (intracellular)

530. MNXR2041_i, EC 6.2.1.2, 6.2.1.3
   diphosphate(3-) + AMP + octanoyl-CoA(4-) <=> CoA + ATP + octanoate  (intracellular)

531. MNXR24126_i
   diphosphate(3-) + AMP + a tRNA 2-thiouridine34 + a [TusE sulfur carrier protein]-L-cysteine <=> a tRNA uridine34 + a [TusE sulfur carrier protein]-S-sulfanylcysteine + ATP  (intracellular)
   Genes: MetaCyc_GCPW_1370_MONOMER

532. RXN66-480
   phytenate: C20H37O2 + ATP + CoA <=> phytenoyl-CoA: C41H68N7O17P3S + AMP + diphosphate(3-)  (intracellular)
   Genes: MetaCyc_GCPW_2257_MONOMER or MetaCyc_GCPW_2667_MONOMER or MetaCyc_GCPW_2980_MONOMER

533. RXN66-484
   pristanate + CoA + ATP <=> pristanoyl-CoA + diphosphate(3-) + AMP  (intracellular)

534. MNXR55353_i, EC 6.2.1.3
   diphosphate(3-) + (Z)-15-tetracosenoyl-CoA + AMP <=> CoA + ATP + nervonate  (intracellular)
   Genes: MetaCyc_GCPW_2257_MONOMER or MetaCyc_GCPW_2667_MONOMER or MetaCyc_GCPW_2980_MONOMER

535. MNXR64146_i, EC 6.2.1.-
   diphosphate(3-) + AMP + a (R)-2-hydroxy straight chain 2,3,4-saturated fatty acyl CoA <=> CoA + ATP + a (R)-2-hydroxy straight chain 2,3,4-saturated fatty acid  (intracellular)

536. MNXR63935_i, EC 2.5.1.75
   Dimethylallyl diphosphate + polynucleotide <=> diphosphate(3-) + a tRNA containing N6-dimethylallyladenosine  (intracellular)
   Genes: MetaCyc_GCPW_2613_MONOMER

537. MNXR63860_i, EC 2.7.7.77
   H(+) + MoO2-molybdopterin cofactor + GTP <=> diphosphate(3-) + Mo(VI)-molybdopterin guanine dinucleotide  (intracellular)
   Genes: MetaCyc_GCPW_3962_MONOMER

538. MNXR20434_i, EC 2.7.7.42
   ATP + a glutamine synthase <=> diphosphate(3-) + adenylyl-glutamine synthase  (intracellular)
   Genes: MetaCyc_GCPW_904_MONOMER

539. MNXR63196_i, EC 6.3.4.19
   2 H(+) + diphosphate(3-) + AMP + a [tRNAIle2]-2-lysidine34 <=> a [tRNAIle2]-cytidine34 + ATP + L-lysinium(1+)  (intracellular)
   Genes: MetaCyc_GCPW_1192_MONOMER

540. MNXR24844_i, EC 2.7.7.72
   ATP + a tRNA precursor + 2 CTP(3-) <=> 3 diphosphate(3-) + a tRNA containing a 3' CCA end  (intracellular)
   Genes: MetaCyc_GCPW_1044_MONOMER

541. CTP:N-acylneuraminate cytidylyltransferase, EC 2.7.7.43
   diphosphate(3-) + CMP-N-acyl-beta-neuraminate <=> N-acylneuraminate + CTP(3-)  (intracellular)
   Genes: MetaCyc_GCPW_3429_MONOMER or MetaCyc_GCPW_627_MONOMER or MetaCyc_GCPW_631_MONOMER

542. MNXR63849_i, EC 2.7.7.43
   H(+) + diphosphate(3-) + CMP-N-acetyl-beta-neuraminate <=> CTP(3-) + N-acetylneuraminate  (intracellular)
   Genes: MetaCyc_GCPW_627_MONOMER or MetaCyc_GCPW_631_MONOMER

543. MNXR62044_i, EC 2.5.1.56
   H2O + N-acetyl-alpha-D-mannosamine + phosphoenolpyruvate <=> phosphate + N-acetylneuraminate  (intracellular)
   Genes: MetaCyc_GCPW_628_MONOMER or MetaCyc_GCPW_634_MONOMER or MetaCyc_GCPW_3433_MONOMER

544. MNXR9881_i, EC 3.6.1.5
   2 H2O + CTP(3-) <=> H(+) + 2 H(+) + CMP + 2 phosphate  (intracellular)

545. ATP:2,3-dihydroxybenzoate adenylyltransferase, EC 2.7.7.58
   H(+) + ATP + 2,3-dihydroxybenzoate <=> diphosphate(3-) + 2,3-dihydroxybenzoyl 5'-adenylate(1-)  (intracellular)
   Genes: MetaCyc_GCPW_2904_MONOMER

546. MNXR21147_i
   AMP + 2,3-dihydroxybenzoate-VibB <=> 2,3-dihydroxybenzoyl 5'-adenylate(1-) + a VibB aryl-carrier protein  (intracellular)

547. MNXR21145_i
   2 H2O + dihydroxyphenyl-5-methyloxazoline-VibF + a VibB aryl-carrier protein <=> L-threonine zwitterion + 2,3-dihydroxybenzoate-VibB + a NRPS VibF  (intracellular)

548. MNXR21146_i
   bis(3-azaniumylpropyl)azanium + 2,3-dihydroxybenzoate-VibB <=> norspermidine-2,3-dihydroxybenzoate + H2O + a VibB aryl-carrier protein  (intracellular)

549. MNXR21148_i
   norspermidine-2,3-dihydroxybenzoate + dihydroxyphenyl-5-methyloxazoline-VibF <=> dihydroxyphenyl-5-methyloxazoline-norspermidine-2,3-dihydroxybenzoate + a NRPS VibF  (intracellular)

550. MNXR21149_i
   vibriobactin + a NRPS VibF <=> dihydroxyphenyl-5-methyloxazoline-norspermidine-2,3-dihydroxybenzoate + dihydroxyphenyl-5-methyloxazoline-VibF  (intracellular)

551. MNXR62071_i, EC 2.7.7.19
   ATP + messenger RNA <=> diphosphate(3-) + messenger RNA  (intracellular)
   Genes: MetaCyc_GCPW_3699_MONOMER

552. MNXR63929_i, EC 3.6.1.-
   H2O + messenger RNA <=> diphosphate(3-) + an mRNA with a 5'-monophosphate  (intracellular)
   Genes: MetaCyc_GCPW_725_MONOMER

553. diphosphate phosphohydrolase, EC 3.6.1.1
   H(+) + 2 phosphate <=> diphosphate(3-) + H2O  (intracellular)
   Genes: MetaCyc_GCPW_2836_MONOMER

554. Deoxynucleoside triphosphate:DNA deoxynucleotidyltransferase, EC 2.7.7.31, 2.7.7.49, 2.7.7.7
   2'-deoxyribonucleoside triphosphate + DNA <=> diphosphate(3-) + DNA  (intracellular)
   Genes: MetaCyc_GCPW_645_MONOMER or MetaCyc_GCPW_202_MONOMER or MetaCyc_GCPW_2197_MONOMER or MetaCyc_GCPW_2408_MONOMER or MetaCyc_GCPW_2_MONOMER or MetaCyc_GCPW_678_MONOMER or MetaCyc_GCPW_1190_MONOMER or MetaCyc_GCPW_1879_MONOMER or MetaCyc_GCPW_2238_MONOMER or MetaCyc_GCPW_2911_MONOMER or MetaCyc_GCPW_3129_MONOMER

555. MNXR61655_i, EC 3.1.26.4
   H2O + a RNA-DNA hybrid <=> DNA + a nucleoside monophosphate  (intracellular)
   Genes: MetaCyc_GCPW_1189_MONOMER or MetaCyc_GCPW_2912_MONOMER

556. MNXR38001_i, EC 3.1.13.5
   a tRNA precursor with a 5' extension and a short 3' extension <=> a tRNA precursor with a 5' extension + a nucleoside monophosphate  (intracellular)
   Genes: MetaCyc_GCPW_2405_MONOMER

557. MNXR37999_i, EC 2.7.7.56
   ribonucleoside diphosphate + a tRNA precursor with a 5' extension <=> a tRNA precursor with a 5' extension and a short 3' extension + phosphate  (intracellular)
   Genes: MetaCyc_GCPW_4156_MONOMER